ROS detoxification in Sarcina nov ERR2221284
Subsystem of AGORA2 Sarcina nov ERR2221284, a genome-scale metabolic model of Sarcina nov ERR2221284, version 2.01. It holds 3 reactions and 4 genes.

reaction | equation | compartment | EC | gene rule | PMID
SPODM: Superoxide Dismutase | 2 H+ + 2 superoxide => Hydrogen peroxide + O2 | cytosol | 1.15.1.1 | ERR2221284.contigs.RAST.CDS.1614 | -
THIORDXi: hydrogen peroxide reductase (thioredoxin) | Hydrogen peroxide + Reduced thioredoxin => 2 H2O + Oxidized thioredoxin | cytosol | 1.11.1.7 | ERR2221284.contigs.RAST.CDS.1665 or ERR2221284.contigs.RAST.CDS.718 | -
r0010: Hydrogen-Peroxide:Hydrogen-Peroxide Oxidoreductase Ec:1.11.1.6 | 2 Hydrogen peroxide => 2 H2O + O2 | cytosol | 1.11.1.6 | ERR2221284.contigs.RAST.CDS.715 | -

Genes: ERR2221284.contigs.RAST.CDS.1614, ERR2221284.contigs.RAST.CDS.1665, ERR2221284.contigs.RAST.CDS.718, ERR2221284.contigs.RAST.CDS.715